# ABC transporters - Cedecea neteri ND14a
KEGG pathway cen02010
Organism: Cedecea neteri ND14a (Prokaryotes > Bacteria > Enterobacteria > Cedecea)
Projected from a reference pathway through KEGG orthologs, so not all of it need apply to this organism.
Class: Environmental Information Processing > Membrane transport

The ATP-binding cassette (ABC) transporters form one of the largest known protein families, and are widespread in bacteria, archaea, and eukaryotes. They couple ATP hydrolysis to active transport of a wide variety of substrates such as ions, sugars, lipids, sterols, peptides, proteins, and drugs. The structure of a prokaryotic ABC transporter usually consists of three components; typically two integral membrane proteins each having six transmembrane segments, two peripheral proteins that bind and hydrolyze ATP, and a periplasmic (or lipoprotein) substrate-binding protein. Many of the genes for the three components form operons as in fact observed in many bacterial and archaeal genomes. On the other hand, in a typical eukaryotic ABC transporter, the membrane spanning protein and the ATP-binding protein are fused, forming a multi-domain protein with the membrane-spanning domain (MSD) and the nucleotide-binding domain (NBD).

Interactions and regulation (reference wiring, genes placed by orthology)
- Key: -> activation, -| inhibition, => induced expression, =| repressed expression, --- binding, -+- dissociation, ..> indirect effect, -/- lost interaction, ... state change.
- Sulfate/Thiosulfate is linked to the complex of LH86_20860 [cysA] + cysW + LH86_20870 [cysU] + LH86_20875 [cysP] (relation type not given)
- Orthophosphate is linked to the complex of LH86_05115 [pstB] + pstA + pstC + LH86_05130 [pstS] (relation type not given)
- Molybdate/Tungstate is linked to the complex of LH86_21420 [wtpB] + LH86_21425 [wtpA] (relation type not given)
- L-Lysine/L-Arginine/L-Ornithine is linked to the complex of LH86_14475 [argT]/LH86_20350 [argT] + LH86_20340 [hisQ] + LH86_20335 [hisM] + LH86_20330 [hisP] (relation type not given)
- L-Glutamine is linked to the complex of glnQ + glnP + glnH (relation type not given)
- Orthophosphoric monoester is linked to the complex of LH86_02100 [phnC] + LH86_02110 [phnE]/LH86_02115 [phnE] + LH86_02105 [phnD] (relation type not given)
- L-Histidine is linked to the complex of LH86_20330 [hisP] + LH86_20340 [hisQ] + LH86_20335 [hisM] + LH86_20345 [hisJ] (relation type not given)
- Taurine is linked to the complex of tauB + LH86_02310 [tauC] + tauA (relation type not given)
- Alkanesulfonate is linked to the complex of ssuB + ssuC + LH86_12295 [ssuA] (relation type not given)
- 4-Amino-5-hydroxymethyl-2-methylpyrimidine/N-Formyl-4-amino-5-aminomethyl-2-methylpyrimidine is linked to the complex of LH86_18835 [thiZ] + LH86_18840 [thiX] + LH86_18845 [thiY] (relation type not given)
- L-Arginine is linked to the complex of LH86_11960 [artP] + LH86_11950 [artQ] + artM + LH86_11955 [artI] + LH86_11940 [artJ] (relation type not given)
- L-Glutamate/L-Aspartate is linked to the complex of artP + LH86_10875 [gltJ] + LH86_10870 [gltK] + LH86_10885 [gltI] (relation type not given)
- Spermidine/Putrescine is linked to the complex of potA + potB + potC + potD (relation type not given)
- Thiamine is linked to the complex of thiQ + thiP + tbpA (relation type not given)
- Fe3+ is linked to the complex of LH86_13285 [afuC]/LH86_12345 [afuC] + LH86_13280 [afuB]/LH86_12350 [afuB] + LH86_13275 [afuA]/LH86_12355 [afuA] (relation type not given)
- Molybdate is linked to the complex of LH86_11255 [modF] + modC + modB + modA/LH86_06760 [modA] (relation type not given)
- L-Cystine is linked to the complex of LH86_18380 [tcyC] + LH86_18385 [tcyB] + LH86_18395 [tcyA] (relation type not given)
- L-Amino acid is linked to the complex of LH86_03195 [aapP] + LH86_03190 [aapM] + LH86_03185 [aapQ] + LH86_03180 [aapJ] (relation type not given)
- Lipoprotein is linked to the complex of lolD + LH86_13190 [lolC_E_F]/LH86_13200 [lolC_E_F] (relation type not given)
- Putrescine is linked to the complex of LH86_11925 [potI] + potG + LH86_11910 [potF] + LH86_11920 [potH] (relation type not given)
- Lipopolysaccharide is linked to the complex of LH86_02915 [lptB] + LH86_02495 [lptG] + LH86_02500 [lptF] (relation type not given)
- Heme is linked to the complex of LH86_20555 [ccmA] + LH86_20550 [ccmB] + LH86_20545 [ccmC] (relation type not given)
- Maltose/Maltodextrin is linked to the complex of LH86_06595 [malK] + malG + malF + malE (relation type not given)
- Betaine/Choline/L-Proline is linked to the complex of LH86_00725 [proV] + LH86_00730 [proW] + proX (relation type not given)
- Betaine/Choline/L-Proline is linked to the complex of LH86_11550 [opuA] group (LH86_11550 [opuA], LH86_14890 [opuA], LH86_21575 [opuA], LH86_17540 [opuA]) + LH86_11545 [opuBD] group (LH86_11545 [opuBD], LH86_11555 [opuBD], LH86_14895 [opuBD], LH86_14905 [opuBD], LH86_21565 [opuBD], LH86_21570 [opuBD], LH86_17530 [opuBD], LH86_17535 [opuBD]) + LH86_11540 [opuC] group (LH86_11540 [opuC], LH86_14900 [opuC], LH86_21560 [opuC], LH86_17525 [opuC]) (relation type not given)
- Galactose oligosaccharide/Cyclomaltodextrin/Maltodextrin is linked to LH86_06595 [malK] (relation type not given)
- L-Valine/L-Leucine/L-Isoleucine is linked to the complex of livF + livG + livM + LH86_03980 [livH] + LH86_03985 [livK]/LH86_03995 [livK] (relation type not given)
- Mannitol/D-Sorbitol is linked to LH86_06595 [malK] (relation type not given)
- D-Methionine is linked to the complex of metN/LH86_14635 [metN]/LH86_21140 [metN] + LH86_14630 [metI] group (LH86_14630 [metI], LH86_09475 [metI], LH86_21135 [metI], LH86_21375 [metI]) + metQ group (metQ, LH86_14625 [metQ], LH86_21145 [metQ], LH86_21365 [metQ]) (relation type not given)
- Urea is linked to the complex of LH86_11340 [urtE]/LH86_16550 [urtE] + LH86_16555 [urtD] + LH86_16560 [urtC] + LH86_16565 [urtB] + LH86_16570 [urtA] (relation type not given)
- Oligopeptide is linked to the complex of LH86_17175 [oppF] + oppD + LH86_17185 [oppC] + oppB + LH86_12445 [oppA]/LH86_16760 [oppA]/LH86_17195 [oppA] (relation type not given)
- Dipeptide/Heme/5-Aminolevulinate is linked to the complex of dppF + dppD + LH86_04835 [dppC] + LH86_04830 [dppB] + LH86_16600 [dppA]/LH86_14510 [dppA]/LH86_04825 [dppA] (relation type not given)
- alpha,alpha-Trehalose/Maltose is linked to LH86_06595 [malK] (relation type not given)
- Glutathione is linked to the complex of LH86_19665 [gsiA] + LH86_19650 [gsiD] + LH86_15750 [gsiC]/LH86_19655 [gsiC] + LH86_19660 [gsiB] (relation type not given)
- Phospholipid is linked to the complex of LH86_02885 [mlaF] + LH86_02880 [mlaE] + LH86_02870 [mlaC] + LH86_02875 [mlaD] + LH86_02865 [mlaB] (relation type not given)
- Vitamin B12 is linked to the complex of LH86_13855 [btuD] + LH86_13845 [btuC] + LH86_09285 [btuF] (relation type not given)
- Fe(III)hydroxamate is linked to the complex of LH86_09255 [fhuD]/LH86_09925 [fhuD]/LH86_12765 [fhuD] + LH86_09260 [fhuB]/LH86_09930 [fhuB]/LH86_12770 [fhuB] + LH86_09250 [fhuC] (relation type not given)
- Zinc cation is linked to the complex of znuC + znuB + znuA (relation type not given)
- Fe2+/Manganese is linked to the complex of LH86_07065 [sitB] + LH86_07055 [sitD] + LH86_07060 [sitC] + LH86_07070 [sitA] (relation type not given)
- Methyl beta-D-galactoside is linked to the complex of LH86_19745 [mglA] + mglC + LH86_19750 [mglB] (relation type not given)
- D-Xylose is linked to the complex of LH86_04960 [xylG] + LH86_04965 [xylH] + xylF (relation type not given)
- AI-2/D-Ribose/D-Xylose is linked to the complex of LH86_16360 [rbsA]/LH86_05245 [rbsA]/LH86_06880 [rbsA] + rbsC/LH86_06875 [rbsC]/LH86_16365 [rbsC] + LH86_05255 [rbsB]/LH86_06870 [rbsB]/LH86_16350 [rbsB] (relation type not given)
- D-Allose is linked to the complex of LH86_06905 [alsA] + LH86_06900 [alsC] + LH86_06910 [alsB] (relation type not given)
- sn-Glycerol 3-phosphate is linked to the complex of ugpC/LH86_15650 [ugpC] + LH86_03950 [ugpE]/LH86_15640 [ugpE] + LH86_03955 [ugpA]/LH86_15635 [ugpA] + LH86_03960 [ugpB]/LH86_15655 [ugpB] (relation type not given)
- myo-Inositol is linked to the complex of LH86_02010 [iatA] + LH86_02005 [iatP] + LH86_02015 [ibpA] (relation type not given)

Genes
- LH86_20875: thiosulfate transporter subunit [K02048]
- LH86_05640: sulfate transporter subunit [K23163]
- LH86_20870: sulfate/thiosulfate transporter subunit [K02046]
- cysW (LH86_20865): sulfate/thiosulfate transporter permease subunit [K02047]
- LH86_20860: sulfate/thiosulfate transporter subunit [K02045; EC 7.3.2.3]
- LH86_21425: ABC transporter substrate-binding protein [K15495]
- LH86_21420: sulfate ABC transporter permease [K15496]
- tauA (LH86_02320): taurine ABC transporter substrate-binding protein [K15551]
- LH86_02310: taurine transporter subunit [K15552]
- tauB (LH86_02315): taurine transporter ATP-binding subunit [K10831; EC 7.6.2.7]
- LH86_12295: alkanesulfonate transporter substrate-binding subunit [K15553]
- ssuC (LH86_12285): alkanesulfonate transporter permease subunit [K15554]
- ssuB (LH86_12280): aliphatic sulfonates transport ATP-binding subunit [K15555; EC 7.6.2.14]
- LH86_18845: thiamine biosynthesis protein [K15598]
- LH86_18840: ABC transporter permease [K15599]
- LH86_18835: ABC transporter ATPase [K15600]
- LH86_06760: molybdenum ABC transporter substrate-binding protein [K02020]
- modA (LH86_11275): molybdate transporter [K02020]
- modB (LH86_11280): molybdate ABC transporter permease [K02018]
- modC (LH86_11285): molybdate transporter ATP-binding protein [K02017; EC 7.3.2.5]
- LH86_11255: molybdenum ABC transporter ATP-binding protein [K05776]
- LH86_13275: ABC transporter substrate-binding protein [K02012]
- LH86_12355: iron ABC transporter substrate-binding protein [K02012]
- LH86_13280: ABC transporter permease [K02011]
- LH86_12350: spermidine/putrescine ABC transporter permease [K02011]
- LH86_13285: ABC transporter ATP-binding protein [K02010; EC 7.2.2.7]
- LH86_12345: lipase [K02010; EC 7.2.2.7]
- tbpA (LH86_08895): thiamine ABC transporter substrate-binding protein [K02064]
- thiP (LH86_08890): thiamine ABC transporter permease [K02063]
- thiQ (LH86_08885): thiamine ABC transporter ATP-binding protein [K02062; EC 7.6.2.15]
- potD (LH86_13215): spermidine/putrescine ABC transporter substrate-binding protein [K11069]
- potC (LH86_13220): spermidine/putrescine ABC transporter permease [K11070]
- potB (LH86_13225): spermidine/putrescine ABC transporter permease [K11071]
- potA (LH86_13230): putrescine/spermidine ABC transporter ATPase [K11072; EC 7.6.2.11]
- LH86_11910: spermidine/putrescine ABC transporter substrate-binding protein [K11073]
- LH86_11925: spermidine/putrescine ABC transporter permease [K11074]
- LH86_11920: spermidine/putrescine ABC transporter permease [K11075]
- potG (LH86_11915): putrescine transporter ATP-binding subunit [K11076; EC 7.6.2.16]
- proX (LH86_00735): glycine/betaine ABC transporter substrate-binding protein [K02002]
- LH86_00730: glycine/betaine ABC transporter permease [K02001]
- LH86_00725: glycine/betaine ABC transporter ATP-binding protein [K02000; EC 7.6.2.9]
- LH86_11540: osmoprotectant uptake system substrate-binding protein [K05845]
- LH86_14900: glycine/betaine ABC transporter substrate-binding protein [K05845]
- LH86_21560: quaternary ammonium transporter [K05845]
- LH86_17525: glycine/betaine ABC transporter substrate-binding protein [K05845]
- LH86_11545: osmoprotectant uptake system permease [K05846]
- LH86_11555: osmoprotectant uptake system permease [K05846]
- LH86_14895: choline ABC transporter permease [K05846]
- LH86_14905: glycine/betaine ABC transporter permease [K05846]
- LH86_21565: ABC transporter permease [K05846]
- LH86_21570: quaternary ammonium transporter [K05846]
- LH86_17530: ABC transporter permease [K05846]
- LH86_17535: ABC transporter permease [K05846]
- LH86_11550: ATP-binding protein [K05847; EC 7.6.2.9]
- LH86_14890: glycine/betaine ABC transporter ATP-binding protein [K05847; EC 7.6.2.9]
- LH86_21575: ABC transporter ATP-binding protein [K05847; EC 7.6.2.9]
- LH86_17540: glycine/betaine ABC transporter ATP-binding protein [K05847; EC 7.6.2.9]
- malE (LH86_06590): sugar ABC transporter substrate-binding protein [K10108]
- malF (LH86_06585): maltose transporter membrane protein [K10109]
- malG (LH86_06580): maltose transporter permease [K10110]
- LH86_06595: maltose/maltodextrin transporter ATP-binding protein [K10111; EC 7.5.2.-]
- LH86_02870: ABC transporter substrate-binding protein [K07323]
- LH86_02875: phospholipid ABC transporter substrate-binding protein [K02067]
- LH86_02880: ABC transporter permease [K02066]
- LH86_02865: phospholipid ABC transporter substrate-binding protein [K07122]
- LH86_02885: ABC transporter ATP-binding protein [K02065]
- LH86_05255: D-ribose transporter subunit RbsB [K10439]
- LH86_06870: transcriptional regulator [K10439]
- LH86_16350: sugar ABC transporter substrate-binding protein [K10439]
- rbsC (LH86_05250): ribose ABC transporter permease [K10440]
- LH86_06875: ribose ABC transporter permease [K10440]
- LH86_16365: ABC transporter permease [K10440]
- LH86_16360: ABC transporter ATP-binding protein [K10441; EC 7.5.2.7]
- LH86_05245: sugar ABC transporter ATP-binding protein [K10441; EC 7.5.2.7]
- LH86_06880: D-ribose transporter ATP-binding protein [K10441; EC 7.5.2.7]
- LH86_05240: D-ribose pyranase [K06726; EC 5.4.99.62]
- LH86_19750: sugar ABC transporter substrate-binding protein [K10540]
- mglC (LH86_19740): beta-methylgalactoside transporter permease [K10541]
- LH86_19745: sugar ABC transporter ATP-binding protein [K10542; EC 7.5.2.11]
- xylF (LH86_04955): D-xylose transporter subunit XylF [K10543]
- LH86_04965: sugar ABC transporter permease [K10544]
- LH86_04960: xylose transporter [K10545; EC 7.5.2.10]
- LH86_06910: D-allose transporter subunit [K10549]
- LH86_06900: D-allose transporter subunit [K10550]
- LH86_06905: D-allose transporter ATP-binding protein [K10551; EC 7.5.2.8]
- LH86_02015: sugar ABC transporter substrate-binding protein [K17208]
- LH86_02005: sugar ABC transporter permease [K17209]
- LH86_02010: D-ribose transporter ATP-binding protein [K17210]
- LH86_03960: glycerol-3-phosphate ABC transporter substrate-binding protein [K05813]
- LH86_15655: ABC transporter substrate-binding protein [K05813]
- LH86_03955: glycerol-3-phosphate transporter permease [K05814]
- LH86_15635: sugar ABC transporter permease [K05814]
- LH86_03950: glycerol-3-phosphate transporter membrane protein [K05815]
- LH86_15640: ABC transporter permease [K05815]
- ugpC (LH86_03945): glycerol-3-phosphate transporter ATP-binding subunit [K05816; EC 7.6.2.10]
- LH86_15650: ABC transporter [K05816; EC 7.6.2.10]
- LH86_05130: phosphate ABC transporter substrate-binding protein [K02040]
- pstC (LH86_05125): phosphate transporter permease subunit PstC [K02037]
- pstA (LH86_05120): phosphate transporter permease subunit PtsA [K02038]
- LH86_05115: phosphate ABC transporter ATP-binding protein [K02036; EC 7.3.2.1]
- LH86_02105: phosphonate ABC transporter substrate-binding protein [K02044]
- LH86_02110: phosphonate ABC transporter permease [K02042]
- LH86_02115: phosphonate ABC transporter permease [K02042]
- LH86_02100: phosphonate ABC transporter ATP-binding protein [K02041; EC 7.3.2.2]
- LH86_14475: ABC transporter substrate-binding protein [K10013]
- LH86_20350: histidine ABC transporter substrate-binding protein HisJ [K10013]
- LH86_20335: amino acid ABC transporter permease [K10015]
- LH86_20340: amino acid ABC transporter permease [K10016]
- LH86_20330: amino acid transporter [K10017; EC 7.4.2.1]
- LH86_20345: histidine ABC transporter substrate-binding protein HisJ [K10014]
- glnH (LH86_11795): glutamine ABC transporter substrate-bindnig protein [K10036]
- glnP (LH86_11790): glutamine ABC transporter permease [K10037]
- glnQ (LH86_11785): glutamine ABC transporter ATP-binding protein [K10038; EC 7.4.2.1]
- LH86_11940: arginine ABC transporter substrate-binding protein [K09996]
- LH86_11955: arginine ABC transporter substrate-binding protein [K09997]
- artM (LH86_11945): arginine transporter permease subunit ArtM [K09998]
- LH86_11950: arginine transporter permease subunit ArtQ [K09999]
- LH86_11960: arginine ABC transporter ATP-binding protein [K10000; EC 7.4.2.1]
- LH86_10885: amino acid transporter [K10001]
- LH86_10870: amino acid ABC transporter permease [K10002]
- LH86_10875: amino acid ABC transporter permease [K10003]
- artP (LH86_10865): arginine transporter ATP-binding subunit [K10004; EC 7.4.2.1]
- LH86_03180: amino acid ABC transporter substrate-binding protein [K09969]
- LH86_03185: amino acid ABC transporter permease [K09970]
- LH86_03190: amino acid ABC transporter permease [K09971]
- LH86_03195: ABC transporter ATP-binding protein [K09972; EC 7.4.2.1]
- LH86_18395: cystine transporter subunit [K02424]
- LH86_18385: amino acid ABC transporter permease [K10009]
- LH86_18380: amino acid ABC transporter ATP-binding protein [K10010; EC 7.4.2.1]
- LH86_03985: leucine ABC transporter substrate-binding protein [K01999]
- LH86_03995: leucine ABC transporter substrate-binding protein [K01999]
- LH86_03980: branched-chain amino acid transporter permease subunit LivH [K01997]
- livM (LH86_03975): leucine/isoleucine/valine transporter permease subunit [K01998]
- livG (LH86_03970): leucine/isoleucine/valine transporter ATP-binding subunit [K01995]
- livF (LH86_03965): leucine/isoleucine/valine transporter ATP-binding subunit [K01996]
- LH86_14625: methionine ABC transporter substrate-binding protein [K02073]
- metQ (LH86_09470): DL-methionine transporter substrate-binding subunit [K02073]
- metQ (LH86_16260): DL-methionine transporter substrate-binding subunit [K02073]
- LH86_21145: methionine ABC transporter ATPase [K02073]
- LH86_21365: metal ABC transporter substrate-binding protein [K02073]
- LH86_14630: methionine import system permease MetP [K02072]
- LH86_09475: DL-methionine transporter permease subunit [K02072]
- LH86_21135: methionine ABC transporter permease [K02072]
- LH86_21375: metal ABC transporter permease [K02072]
- LH86_14635: methionine ABC transporter ATP-binding protein [K02071]
- metN (LH86_09480): DL-methionine transporter ATP-binding subunit [K02071]
- LH86_21140: methionine ABC transporter ATP-binding protein [K02071]
- LH86_16570: branched-chain amino acid ABC transporter substrate-binding protein [K11959]
- LH86_16565: urea ABC transporter permease [K11960]
- LH86_16560: amino acid ABC transporter permease [K11961]
- LH86_16555: urea ABC transporter ATP-binding protein [K11962]
- LH86_11340: branched-chain amino acid ABC transporter ATP-binding protein [K11963]
- LH86_16550: urea ABC transporter ATP-binding protein [K11963]
- LH86_12445: peptide ABC transporter substrate-binding protein [K15580]
- LH86_16760: peptide ABC transporter substrate-binding protein [K15580]
- LH86_17195: peptide ABC transporter substrate-binding protein [K15580]
- oppB (LH86_17190): oligopeptide transporter permease [K15581]
- LH86_17185: peptide ABC transporter permease [K15582]
- oppD (LH86_17180): oligopeptide transporter ATP-binding component [K15583]
- LH86_17175: peptide ABC transporter ATP-binding protein [K10823]
- LH86_16600: peptide ABC transporter substrate-binding protein [K12368]
- LH86_14510: peptide ABC transporter substrate-binding protein [K12368]
- LH86_04825: peptide ABC transporter substrate-binding protein [K12368]
- LH86_04830: peptide transporter [K12369]
- LH86_04835: peptide transporter [K12370]
- dppD (LH86_04840): peptide ABC transporter ATP-binding protein [K12371]
- dppF (LH86_04845): peptide ABC transporter ATP-binding protein [K12372]
- LH86_16820: peptide ABC transporter substrate-binding protein [K19226]
- LH86_16825: peptide ABC transporter permease [K19227]
- LH86_16830: peptide ABC transporter permease [K19228]
- LH86_16835: peptide ABC transporter ATP-binding protein [K19229]
- LH86_16840: peptide ABC transporter ATP-binding protein [K19230]
- LH86_19660: glutathione ABC transporter substrate-binding protein [K13889]
- LH86_15750: ABC transporter permease [K13890]
- LH86_19655: glutathione ABC transporter permease [K13890]
- LH86_19650: glutathione ABC transporter permease [K13891]
- LH86_19665: glutathione ABC transporter ATP-binding protein [K13892]
- LH86_19910: antibiotic ABC transporter substrate-binding protein [K13893]
- LH86_19915: microcin ABC transporter permease [K13894]
- LH86_19920: microcin ABC transporter permease [K13895]
- LH86_19925: microcin ABC transporter ATP-binding protein [K13896]
- LH86_09255: iron-hydroxamate transporter substrate-binding subunit [K23227]
- LH86_09925: ABC transporter substrate-binding protein [K23227]
- LH86_12765: iron-hydroxamate transporter substrate-binding subunit [K23227]
- LH86_09260: iron ABC transporter [K23228]
- LH86_09930: fecCD transport family protein [K23228]
- LH86_12770: iron ABC transporter [K23228]
- LH86_09250: iron-hydroxamate transporter ATP-binding subunit [K10829; EC 7.2.2.16]
- LH86_09285: vitamin B12-transporter protein BtuF [K06858]
- LH86_13845: Vitamin B12 import system permease BtuC [K06073]
- LH86_13855: vitamin B12-transporter ATPase [K06074; EC 7.6.2.8]
- znuA (LH86_18055): zinc ABC transporter substrate-binding protein [K09815]
- znuB (LH86_18065): high-affinity zinc transporter membrane component [K09816]
- znuC (LH86_18060): zinc ABC transporter ATPase [K09817; EC 7.2.2.20]
- LH86_07070: iron ABC transporter substrate-binding protein [K11604]
- LH86_07060: membrane protein [K11605]
- LH86_07055: membrane protein [K11606]
- LH86_07065: manganese/iron transporter ATP-binding protein [K11607]
- LH86_13190: outer membrane-specific lipoprotein transporter subunit LolC [K09808]
- LH86_13200: outer membrane-specific lipoprotein transporter subunit LolE [K09808]
- lolD (LH86_13195): lipoprotein ABC transporter ATP-binding protein [K09810; EC 7.6.2.-]
- LH86_20540: cytochrome C biogenesis protein CcmD [K02196]
- LH86_20545: heme ABC transporter permease [K02195]
- LH86_20550: heme ABC transporter permease [K02194]
- LH86_20555: cytochrome C biogenesis protein CcmA [K02193; EC 7.6.2.5]
- LH86_02500: lipopolysaccharide ABC transporter permease [K07091]
- LH86_02495: lipopolysaccharide ABC transporter permease [K11720]
- LH86_02915: sugar ABC transporter ATP-binding protein [K06861; EC 7.5.2.5]
- ftsX (LH86_04020): cell division protein FtsX [K09811]
- LH86_04025: cell division protein FtsE [K09812]
- LH86_12180: lipid transporter ATP-binding/permease [K11085; EC 7.5.2.6]
- LH86_10395: multidrug ABC transporter ATP-binding protein [K18889]
- LH86_10400: multidrug ABC transporter ATP-binding protein [K18890]
- LH86_00485: hypothetical protein [K13409]
- LH86_17915: colicin V synthesis protein [K13409]
- LH86_00465: ATP-binding protein [K12541]
- LH86_12070: amino acid ABC transporter permease [K16012]
- LH86_12075: amino acid ABC transporter permease [K16013]
- LH86_12040: macrolide transporter [K05685; EC 7.6.2.-]
- LH86_15885: macrolide transporter [K05685; EC 7.6.2.-]
- LH86_19985: multidrug transporter membrane component/ATP-binding component [K06159]
- LH86_09935: cyclic peptide transporter [K06160]
